Murein Recycling in Escherichia coli str. K-12 substr. MG1655
Subsystem of OSuccModel (HelgeMonsson/MasterThesis), a genome-scale metabolic model of Escherichia coli str. K-12 substr. MG1655. It holds 38 reactions and 40 genes.
The model file names no subsystems; reactions are grouped by the subsystem or pathway that their identifiers have in BiGG, VMH, KEGG or MetaCyc, so a group may be only a fragment of its pathway.

- D-Alanyl-D-alanine + H2O → 2 D-Alanine in the cytosol. D-alanine-D-alanine dipeptidase (EC 3.4.13.22), encoded by ddpX.
- H2O + Two disacharide linked murein units, tripeptide crosslinked tetrapeptide (A2pm->D-ala) (middle of chain) → Two linked disacharide tetrapeptide and tripeptide murein units (uncrosslinked, middle of chain) in the periplasm. Murein D,D-endopeptidase (murein3px4p) (periplasm), encoded by dacB or mepA or pbpG or mepH or mepM or mepS or ampH.
- Two linked disacharide tetrapeptide and tripeptide murein units (uncrosslinked, middle of chain) → N-Acetyl-D-glucosamine(anhydrous)N-Acetylmuramyl-tripeptide + N-Acetyl-D-glucosamine(anhydrous)N-Acetylmuramyl-tetrapeptide in the periplasm. Murein lytic transglycosylase (murein4p3p) (periplasm), encoded by mltC or slt or mltA or mltB or emtA or mltF or mltD or mltG.
- N-Acetyl-D-glucosamine(anhydrous)N-Acetylmuramyl-tripeptide + H2O → L-alanine-D-glutamate-meso-2,6-diaminoheptanedioate + N-Acetyl-D-glucosamine(anhydrous)N-Acetylmuramic acid in the periplasm. N-Acetyl-D-glucosamine(anhydrous)N-Acetylmuramyl-tripeptide amidase (periplasm), encoded by amiB or amiA or amiC or amiD.
- L-alanine-D-glutamate-meso-2,6-diaminoheptanedioate [periplasm] + ATP [cytosol] + H2O [cytosol] → L-alanine-D-glutamate-meso-2,6-diaminoheptanedioate [cytosol] + ADP [cytosol] + H+ [cytosol] + Phosphate [cytosol]. Tripeptide (LalaDgluMdap) transport via ABC system (periplasm), encoded by (oppC and oppF and oppB and mppA and oppD) or (yejA and yejF and yejB and yejE) or (oppC and oppF and oppD and oppB and oppA).
- L-alanine-D-glutamate-meso-2,6-diaminoheptanedioate + H2O → Meso-2,6-Diaminoheptanedioate + L-alanine-D-glutamate in the cytosol. L-alanyl-gamma-D-glutamyl-meso-diaminopimelate hydrolase, encoded by mpaA.
- L-alanine-D-glutamate ⇌ L-alanine-L-glutamate in the cytosol. L-alanyl-gamma-glutamate epimerase (EC 5.1.1.20), encoded by ycjG.
- L-alanine-L-glutamate + H2O → L-Alanine + L-Glutamate in the cytosol. L-alanyl-gamma-L-glutamate peptidase (EC 3.4.13.18), encoded by pepD.
- L-alanine-D-glutamate-meso-2,6-diaminoheptanedioate + ATP + UDP-N-acetylmuramate → ADP + H+ + Phosphate + UDP-N-acetylmuramoyl-L-alanyl-D-gamma-glutamyl-meso-2,6-diaminopimelate in the cytosol. UDP-N-acetylmuramate:L-alanyl-gamma-D-glutamyl-meso-diaminopimelate ligase, encoded by mpl.
- N-Acetyl-D-glucosamine(anhydrous)N-Acetylmuramic acid [periplasm] + H+ [periplasm] → N-Acetyl-D-glucosamine(anhydrous)N-Acetylmuramic acid [cytosol] + H+ [cytosol]. GlcNAc-anhMurNAc transport in via proton symport (periplasm), encoded by ampG.
- N-Acetyl-D-glucosamine(anhydrous)N-Acetylmuramic acid + H2O → N-Acetyl-D-glucosamine + 1,6-anhydrous-N-Acetylmuramate in the cytosol. N-Acetyl-D-glucosamine(anhydrous)N-Acetylmuramyl beta -1,4-N-acetylglucosaminidase, encoded by nagZ.
- N-Acetyl-D-glucosamine + ATP → N-Acetyl-D-glucosamine 6-phosphate + ADP + H+ in the cytosol. N-acetylglucosamine kinase (EC 2.7.1.59), encoded by nagK.
- 1,6-anhydrous-N-Acetylmuramate + ATP + H2O → N-acetylmuramate 6-phosphate + ADP + H+ in the cytosol. 1,6-anhydrous-N-Acetylmuramate kinase, encoded by anmK.
- N-Acetyl-D-glucosamine(anhydrous)N-Acetylmuramyl-tripeptide [periplasm] + H+ [periplasm] → N-Acetyl-D-glucosamine(anhydrous)N-Acetylmuramyl-tripeptide [cytosol] + H+ [cytosol]. GlcNAc-anhMurNAc tripeptide transport in via proton symport (periplasm), encoded by ampG.
- N-Acetyl-D-glucosamine(anhydrous)N-Acetylmuramyl-tripeptide + H2O → L-alanine-D-glutamate-meso-2,6-diaminoheptanedioate + N-Acetyl-D-glucosamine(anhydrous)N-Acetylmuramic acid in the cytosol. N-Acetyl-D-glucosamine(anhydrous)N-Acetylmuramyl-tripeptide amidase, encoded by ampD.
- N-Acetyl-D-glucosamine(anhydrous)N-Acetylmuramyl-tripeptide + H2O → N-Acetyl-D-glucosamine + 1,6-anhydrous-N-Acetylmuramyl-tripeptide in the cytosol. N-Acetyl-D-glucosamine(anhydrous)N-Acetylmuramyl-tripeptide beta -1,4-N-acetylglucosaminidase, encoded by nagZ.
- 1,6-anhydrous-N-Acetylmuramyl-tripeptide + H2O → L-alanine-D-glutamate-meso-2,6-diaminoheptanedioate + 1,6-anhydrous-N-Acetylmuramate in the cytosol. Anhydrous-N-Acetylmuramyl-tripeptide amidase, encoded by ampD.
- N-Acetyl-D-glucosamine(anhydrous)N-Acetylmuramyl-tetrapeptide + H2O → L-alanine-D-glutamate-meso-2,6-diaminoheptanedioate-D-alanine + N-Acetyl-D-glucosamine(anhydrous)N-Acetylmuramic acid in the periplasm. N-Acetyl-D-glucosamine(anhydrous)N-Acetylmuramyl-tetrapeptide amidase (periplasm), encoded by amiC or amiB or amiA or amiD.
- L-alanine-D-glutamate-meso-2,6-diaminoheptanedioate-D-alanine + H2O → L-alanine-D-glutamate-meso-2,6-diaminoheptanedioate + D-Alanine in the periplasm. Tetrapeptide L,D-carboxypeptidase (periplasm), encoded by mepS.
- L-alanine-D-glutamate-meso-2,6-diaminoheptanedioate-D-alanine [periplasm] + ATP [cytosol] + H2O [cytosol] → L-alanine-D-glutamate-meso-2,6-diaminoheptanedioate-D-alanine [cytosol] + ADP [cytosol] + H+ [cytosol] + Phosphate [cytosol]. Tetrapeptide (LalaDgluMdapDala) transport via ABC system (periplasm), encoded by (oppA and oppF and oppB and oppC and oppD) or (yejA and yejF and yejB and yejE).
- L-alanine-D-glutamate-meso-2,6-diaminoheptanedioate-D-alanine + H2O → L-alanine-D-glutamate-meso-2,6-diaminoheptanedioate + D-Alanine in the cytosol. Tetrapeptide L,D-carboxypeptidase, encoded by ldcA.
- L-alanine-D-glutamate-meso-2,6-diaminoheptanedioate-D-alanine + ATP + UDP-N-acetylmuramate → ADP + H+ + Phosphate + UDP-N-acetylmuramoyl-L-alanyl-D-gamma-glutamyl-meso-2,6-diaminopimelate-D-alanine in the cytosol. UDP-N-acetylmuramate:L-alanyl-gamma-D-glutamyl-meso-diaminopimelate-D-alanine ligase, encoded by mpl.
- H2O + UDP-N-acetylmuramoyl-L-alanyl-D-gamma-glutamyl-meso-2,6-diaminopimelate-D-alanine → D-Alanine + UDP-N-acetylmuramoyl-L-alanyl-D-gamma-glutamyl-meso-2,6-diaminopimelate in the cytosol. UDP-N-acetylmuramoyl-L-alanyl-D-gamma-glutamyl-meso-2,6-diaminopimelate-D-alanine L,D-carboxypeptidase, encoded by ldcA.
- N-Acetyl-D-glucosamine(anhydrous)N-Acetylmuramyl-tetrapeptide + H2O → D-Alanine + N-Acetyl-D-glucosamine(anhydrous)N-Acetylmuramyl-tripeptide in the periplasm. N-Acetyl-D-glucosamine(anhydrous)N-Acetylmuramyl-tetrapeptide L,D-carboxypeptidase (periplasmic), encoded by mepS.
- N-Acetyl-D-glucosamine(anhydrous)N-Acetylmuramyl-tetrapeptide [periplasm] + H+ [periplasm] → N-Acetyl-D-glucosamine(anhydrous)N-Acetylmuramyl-tetrapeptide [cytosol] + H+ [cytosol]. GlcNAc-anhMurNAc tetrapeptide transport in via proton symport (periplasm), encoded by ampG.
- N-Acetyl-D-glucosamine(anhydrous)N-Acetylmuramyl-tetrapeptide + H2O → L-alanine-D-glutamate-meso-2,6-diaminoheptanedioate-D-alanine + N-Acetyl-D-glucosamine(anhydrous)N-Acetylmuramic acid in the cytosol. N-Acetyl-D-glucosamine(anhydrous)N-Acetylmuramyl-tetrapeptide amidase, encoded by ampD.
- N-Acetyl-D-glucosamine(anhydrous)N-Acetylmuramyl-tetrapeptide + H2O → D-Alanine + N-Acetyl-D-glucosamine(anhydrous)N-Acetylmuramyl-tripeptide in the cytosol. N-Acetyl-D-glucosamine(anhydrous)N-Acetylmuramyl-tetrapeptide L,D-carboxypeptidase, encoded by ldcA.
- N-Acetyl-D-glucosamine(anhydrous)N-Acetylmuramyl-tetrapeptide + H2O → N-Acetyl-D-glucosamine + 1,6-anhydrous-N-Acetylmuramyl-tetrapeptide in the cytosol. N-Acetyl-D-glucosamine(anhydrous)N-Acetylmuramyl-tetrapeptide beta -1,4-N-acetylglucosaminidase, encoded by nagZ.
- 1,6-anhydrous-N-Acetylmuramyl-tetrapeptide + H2O → L-alanine-D-glutamate-meso-2,6-diaminoheptanedioate-D-alanine + 1,6-anhydrous-N-Acetylmuramate in the cytosol. Anhydrous-N-Acetylmuramyl-tetrapeptide amidase, encoded by ampD.
- 1,6-anhydrous-N-Acetylmuramyl-tetrapeptide + H2O → D-Alanine + 1,6-anhydrous-N-Acetylmuramyl-tripeptide in the cytosol. Anhydrous-N-Acetylmuramyl-tetrapeptide L,D-carboxypeptidase, encoded by ldcA.
- H2O + Two disacharide linked murein units, pentapeptide crosslinked tetrapeptide (A2pm->D-ala) (middle of chain) → Two linked disacharide pentapeptide and tetrapeptide murein units (uncrosslinked, middle of chain) in the periplasm. Murein D,D-endopeptidase (murein5px4p) (periplasm), encoded by dacB or mepA or pbpG or mepS or ampH or mepH or mepM.
- H2O + Three disacharide linked murein units (tetrapeptide crosslinked tetrapeptide (A2pm->D-ala) & tetrapeptide corsslinked tetrapeptide (A2pm->D-ala)) (middle of chain) → Three disacharide linked murein units (tetrapeptide crosslinked tetrapeptide (A2pm->D-ala), one uncrosslinked tetrapaptide) (middle of chain) in the periplasm. Murein D,D-endopeptidase (murein4px4px4p) (periplasm), encoded by dacB or mepA or pbpG or ampH or mepS or mepH or mepM.
- Three disacharide linked murein units (tetrapeptide crosslinked tetrapeptide (A2pm->D-ala), one uncrosslinked tetrapaptide) (middle of chain) → N-Acetyl-D-glucosamine(anhydrous)N-Acetylmuramyl-tetrapeptide + Two disacharide linked murein units, tetrapeptide corsslinked tetrapeptide (A2pm->D-ala) (middle of chain) in the periplasm. Murein lytic transglycosylase (murein4px4p4p) (periplasm), encoded by slt or mltA or mltB or emtA or mltC or mltF or mltD or mltG.
- H2O + Two disacharide linked murein units, tetrapeptide corsslinked tetrapeptide (A2pm->D-ala) (middle of chain) → Two linked disacharide tetrapeptide murein units (uncrosslinked, middle of chain) in the periplasm. Murein D,D-endopeptidase (murein4px4p) (periplasm), encoded by dacB or mepA or pbpG or mepH or mepM or mepS or ampH.
- Two linked disacharide tetrapeptide murein units (uncrosslinked, middle of chain) → 2 N-Acetyl-D-glucosamine(anhydrous)N-Acetylmuramyl-tetrapeptide in the periplasm. Murein lytic transglycosylase (murein4p4p) (periplasm), encoded by mltC or slt or mltA or mltB or emtA or mltF or mltD or mltG.
- H2O + Two disacharide linked murein units, tripeptide crosslinked tripeptide (A2pm->A2pm) (middle of chain) → Two linked disacharide tripeptide murein units (uncrosslinked, middle of chain) in the periplasm. Murein L,D-endopeptidase (murein3px3p) (periplasm), encoded by mepA.
- Two linked disacharide tripeptide murein units (uncrosslinked, middle of chain) → 2 N-Acetyl-D-glucosamine(anhydrous)N-Acetylmuramyl-tripeptide in the periplasm. Murein lytic transglycosylase (murein3p3p) (periplasm), encoded by slt or mltA or mltB or emtA or mltC or mltF or mltD or mltG.
- H2O + Two disacharide linked murein units, pentapeptide corsslinked tripeptide (A2pm->A2pm) (middle of chain) → Two linked disacharide pentapeptide and tripeptide murein units (uncrosslinked, middle of chain) in the periplasm. Murein L,D-endopeptidase (murein5px3p) (periplasm), encoded by mepA.